Other glycan degradation - Burkholderia pseudomallei MSHR520
KEGG pathway bpsd00511
Organism: Burkholderia pseudomallei MSHR520 (Prokaryotes > Bacteria > Betaproteobacteria > Burkholderia)
Derived from the reference map by orthology, which does not show that the pathway is active here.
Class: Metabolism > Glycan biosynthesis and metabolism

Genes
chb (BBX_3428): chitobiase [K12373; EC 3.2.1.52]
BBX_3342: putative beta-mannosidase [K01192; EC 3.2.1.25]
